Cysteine and methionine metabolism in Corynebacterium diphtheriae NCTC 13129
Subsystem of 257309.4 (emmamglass/PATHGENN), a genome-scale metabolic model of Corynebacterium diphtheriae NCTC 13129. It holds 22 reactions and 25 genes.
The model file names no subsystems; reactions are grouped by the subsystem or pathway that their identifiers have in BiGG, VMH, KEGG or MetaCyc, so a group may be only a fragment of its pathway.
The model names genes by KEGG entries, such as cdi:DIP1359. These are probably homologs, not this organism's own genes.

- L-Serine <=> Dehydroalanine + H2O in the cytosol. L-Serine hydro-lyase (deaminating) (EC 4.3.1.17), encoded by cdi:DIP1359 or cdi:DIP0490.
- Acetyl-CoA + L-Serine <=> O-Acetyl-L-serine + CoA in the cytosol. Serine Acetyltransferase (EC 2.3.1.30), encoded by mek:MSKOL_1342 or cdi:DIP1891.
- H2S + O-Acetyl-L-serine => Acetate + L-Cysteine in the cytosol. Cysteine Synthase (EC 2.5.1.47, 2.5.1.65), encoded by cdi:DIP1890.
- H2O + L-Cysteine => NH3 + Pyruvate + H+ + H2S in the cytosol. L-Cysteine Hydrogen-Sulfide-Lyase (Deaminating; Pyruvate-Forming) (EC 4.1.99.1, 4.4.1.1, 4.4.1.28), encoded by cdi:DIP1736.
- Mercaptopyruvate + Sulfite <=> Pyruvate + H2S2O3 in the cytosol. 3-Mercaptopyruvate:cyanide sulfurtransferase (EC 2.8.1.2), encoded by cdi:DIP0650 or bri:FDF13_08965 or cdi:DIP2099.
- L-Cystine + H2O <=> Thiocysteine + NH3 + Pyruvate in the cytosol. L-Cystine L-Cysteine-Lyase (Deaminating) (EC 4.4.1.1, 4.4.1.8), encoded by cdi:DIP1736.
- H2S + O-Acetyl-L-homoserine => Acetate + Homocysteine in the cytosol. O-Acetyl-L-Homoserine:Hydrogen Sulfide S-(3-Amino-3-Carboxypropyl)Transferase (EC 2.5.1.49, 4.2.99.10), encoded by cdi:DIP0630.
- Homocysteine + 5-Methyltetrahydrofolate <=> L-Methionine + Tetrahydrofolate in the cytosol. 5-Methyltetrahydrofolate:L-homocysteine S-methyltransferase (EC 2.1.1.13), encoded by cdi:DIP1259.
- H2O + L-Methionine + trdox <=> L-Methionine S-oxide + trdrd in the cytosol. L-methionine:oxidized-thioredoxin S-oxidoreductase (EC 1.8.4.13, 1.8.4.14), encoded by fis:FIS3754_11970.
- H2O + ATP + L-Methionine => Phosphate + PPi + S-Adenosyl-L-methionine + H+ in the cytosol. Methionine Adenosyltransferase (EC 2.5.1.6), encoded by cdi:DIP1325.
- S-Adenosyl-L-methionine + DNA cytosine <=> S-Adenosyl-homocysteine + DNA 5-methylcytosine + H+ in the cytosol. DNA (cytosine-5-)-methyltransferase (EC 2.1.1.37), encoded by aeq:AEQU_2084 or ank:AnaeK_3948.
- H2O + S-Adenosyl-homocysteine <=> Homocysteine + Adenosine in the cytosol. ADENOSYLHOMOCYSTEINASE-RXN (EC 3.3.1.1), encoded by cdi:DIP0692.
- Homocysteine + 5-Methyltetrahydropteroyltri-L-glutamate => L-Methionine + Tetrahydropteroyltri-L-glutamate in the cytosol. 5-Methyltetrahydropteroyltriglutamate---Homocysteine S-Methyltransferase (EC 2.1.1.14), encoded by cdi:DIP2167.
- H2O + S-Adenosyl-homocysteine <=> S-Ribosylhomocysteine + Adenine in the cytosol. S-Adenosyl-L-homocysteine homocysteinylribohydrolase (EC 3.2.2.9), encoded by cdw:CDPW8_2101 or cdi:DIP2131 or cdd:CDCE8392_2039.
- H2O + 5-Methylthioadenosine <=> 5-Methylthio-D-ribose + Adenine in the cytosol. 5'-methylthioadenosine nucleosidase (EC 3.2.2.16, 3.2.2.9), encoded by cdw:CDPW8_2101 or cdi:DIP2131 or cdd:CDCE8392_2039.
- 3-Mercaptolactate + NAD <=> NADH + H+ + Mercaptopyruvate in the cytosol. 3-Mercaptolactate:NAD+ oxidoreductase (EC 1.1.1.27), encoded by cdi:DIP0427 or cdi:DIP2255.
- Succinyl-CoA + L-Homoserine => O-Succinyl-L-homoserine + CoA in the cytosol. Homoserine O-Succinyltransferase (EC 2.3.1.46), encoded by cdi:DIP0623.
- Acetyl-CoA + L-Homoserine => O-Acetyl-L-homoserine + CoA in the cytosol. Acetyl-CoA:L-homoserine O-acetyltransferase (EC 2.3.1.31), encoded by cdi:DIP0623.
- (2R)-3-Sulfolactate + NAD <=> 3-Sulfopyruvate + NADH + H+ in the cytosol. (R)-2-hydroxyacid:NAD+ oxidoreductase (EC 1.1.1.272, 1.1.1.337), encoded by cdi:DIP1787.
- (2R)-2-azaniumyl-4-{[(2R)-2-azaniumyl-2-carboxylatoethyl]sulfanyl}butanoate + H2O => NH3 + Pyruvate + Homocysteine in the cytosol. Beta-cystathionase (EC 4.4.1.8), encoded by cdi:DIP1736.
- S-Adenosylmethioninamine + Putrescine <=> 5-Methylthioadenosine + Spermidine + H+ in the cytosol. Putrescine Aminopropyltransferase (EC 2.5.1.16), encoded by nzo:SAMEA4504057_1728.
- Spermine + H+ + 5-Methylthioadenosine <=> Spermidine + S-Adenosylmethioninamine in the cytosol. S-Adenosylmethioninamine:Spermidine 3-Aminopropyltransferase (EC 2.5.1.16, 2.5.1.22), encoded by nzo:SAMEA4504057_1728.